One subsystem of v4.1.2 (Halion1/dFBA-Y.lipo), a genome-scale metabolic model of Yarrowia lipolytica: 19 reactions and 26 genes.

- H2O + trehalose => 2 D-glucose in the vacuole. alpha,alpha-trehalase (EC 3.2.1.28), encoded by YALI0E07744g. Reaction included due to orthology with S. cerevisiae gene, added by getModelFromHomology
- (1-3)-beta-D-glucan + H2O => D-glucose in the extracellular. exo-1,3-beta-glucan glucohydrase (EC 3.2.1.58, 3.2.1.6), encoded by YALI0B03564g or YALI0B17996g or YALI0F05390g. PMID 8458852. Reaction included due to orthology and bidirectional BLAST with S. cerevisiae gene, added by getModelFromHomology
- glycogen + H2O => D-glucose in the vacuole. glucan 1,4-alpha-glucosidase, vacuole (EC 3.2.1.3), encoded by YALI0E05203g. PMID 11486014. Reaction included due to orthology with S. cerevisiae gene, added by getModelFromHomology
- ATP + D-fructose => ADP + D-fructose 6-phosphate + H+ in the cytoplasm. hexokinase (D-fructose:ATP) (EC 2.7.1.1), encoded by YALI0B22308g. Reaction included due to bidirectional BLAST with S. cerevisiae gene, added by getModelFromHomology
- D-glucose 6-phosphate <=> D-fructose 6-phosphate in the cytoplasm. glucose-6-phosphate isomerase (EC 5.3.1.9), encoded by YALI0F07711g. PMID 8435847. Reaction included due to orthology and bidirectional BLAST with S. cerevisiae gene, added by getModelFromHomology
- ATP + D-mannose => ADP + D-mannose 6-phosphate + H+ in the cytoplasm. hexokinase (D-mannose:ATP) (EC 2.7.1.1), encoded by YALI0B22308g. Reaction included due to bidirectional BLAST with S. cerevisiae gene, added by getModelFromHomology
- alpha-D-ribose 1-phosphate <=> ribose-5-phosphate in the cytoplasm. phosphopentomutase (EC 5.4.2.2, 5.4.2.7), encoded by YALI0E02090g or YALI0E02244g. Reaction included due to orthology and bidirectional BLAST with S. cerevisiae gene, added by getModelFromHomology
- H2O + sucrose => D-fructose + D-glucose in the extracellular. sucrose hydrolyzing enxyme (EC 3.2.1.26), encoded by YALI0E26719g. Reaction included due to orthology and bidirectional BLAST with S. cerevisiae gene, added by getModelFromHomology
- H2O + cellobiose => 2 D-glucose in the cytoplasm. cellobiose glucohydrolase (EC 3.2.1.21), encoded by YALI0F01672g or YALI0D18381g or YALI0B14289g. Reaction included from KEGG
- ATP + D-glucose => ADP + D-glucose 6-phosphate + H+ in the cytoplasm. hexokinase (D-glucose:ATP) (EC 2.7.1.1, 2.7.1.2), encoded by YALI0B22308g or YALI0E15488g. PMID 6394965. Reaction included due to bidirectional BLAST with S. cerevisiae gene, added by getModelFromHomology
- D-glucose 6-phosphate + UDP-D-glucose => alpha,alpha-trehalose 6-phosphate + H+ + UDP in the cytoplasm. alpha,alpha-trehalose-phosphate synthase (UDP-forming) (EC 2.4.1.15, 3.1.3.12), encoded by YALI0E14685g and YALI0D14476g and YALI0E31086g. PMID 21623372. Reaction included due to orthology and bidirectional BLAST with S. cerevisiae gene, added by getModelFromHomology, manual curated grRules
- alpha,alpha-trehalose 6-phosphate + H2O => phosphate + trehalose in the cytoplasm. trehalose-phosphatase (EC 2.4.1.15, 3.1.3.12), encoded by YALI0E14685g and YALI0D14476g and YALI0E31086g. PMID 21623372. Reaction included due to orthology and bidirectional BLAST with S. cerevisiae gene, added by getModelFromHomology, manual curated grRules
- H2O + trehalose => 2 D-glucose in the cytoplasm. alpha,alpha-trehalase (EC 3.2.1.28), encoded by YALI0D15598g. PMID 8764988. Reaction included due to orthology and bidirectional BLAST with S. cerevisiae gene, added by getModelFromHomology
- D-glucose 6-phosphate <=> D-glucose 1-phosphate in the cytoplasm. phosphoglucomutase (EC 5.4.2.2), encoded by YALI0E02090g. PMID 18042468, 8119301. Reaction included due to orthology and bidirectional BLAST with S. cerevisiae gene, added by getModelFromHomology
- D-glucose 1-phosphate + H+ + UTP <=> diphosphate + UDP-D-glucose in the cytoplasm. UTP-glucose-1-phosphate uridylyltransferase (EC 2.7.7.9), encoded by YALI0A02310g. PMID 7588797. Reaction included due to orthology and bidirectional BLAST with S. cerevisiae gene, added by getModelFromHomology
- UDP-D-glucose [cytoplasm] => (1-3)-beta-D-glucan [cell envelope] + H+ [cytoplasm] + UDP [cytoplasm]. 1,3-beta-glucan synthase (EC 2.4.1.34), encoded by YALI0C01411g or YALI0E21021g. PMID 7649185.
- H2O + UDP-D-glucose => glycogen + H+ + UDP in the cytoplasm. glycogen (starch) synthase (EC 2.4.1.11, 2.4.1.186), encoded by (YALI0C21065g and YALI0F18502g) or (YALI0F08723g and YALI0F18502g). PMID 8900126. Reaction included due to orthology and bidirectional BLAST with S. cerevisiae gene, added by getModelFromHomology, manual curated grRules
- glycogen + H2O => D-glucose in the cytoplasm. glucan 1,4-alpha-glucosidase (EC 2.4.1.25, 3.2.1.33), encoded by YALI0A19074g. PMID 11094287. Reaction included due to orthology and bidirectional BLAST with S. cerevisiae gene, added by getModelFromHomology
- glycogen + phosphate => D-glucose 1-phosphate in the cytoplasm. glycogen phosphorylase (EC 2.4.1.1), encoded by YALI0F04169g. Reaction included due to orthology and bidirectional BLAST with S. cerevisiae gene, added by getModelFromHomology

Genes: YALI0C01411g, YALI0E21021g, YALI0E07744g, YALI0D15598g, YALI0E14685g, YALI0D14476g, YALI0E31086g, YALI0B03564g, YALI0B17996g, YALI0F05390g, YALI0A19074g, YALI0E05203g, YALI0F07711g, YALI0C21065g, YALI0F18502g, YALI0F08723g, YALI0F04169g, YALI0B22308g, YALI0E15488g, YALI0E02090g, YALI0E02244g, YALI0E26719g, YALI0A02310g, YALI0F01672g, YALI0D18381g, YALI0B14289g

Subsystem: Starch and sucrose metabolism